Psychrobacter_sp_A36_bc80_testmultiplegenomes (TheMEMOLab/SalmonMicrobialGenomeAtlas_SMGA): Pyruvate metabolism
Organism: an organism or community that the file does not name
23 reactions and 46 genes.

- Aminoacetaldehyde + Water + Nicotinamide adenine dinucleotide <=> Glycine + 2 proton + Nicotinamide adenine dinucleotide - reduced in the cytosol. aldehyde dehydrogenase (aminoacetaldehyde, nad[c]), encoded by Psychrobacter_sp._A36_bc80__testmultiplegenomes.RAST.CDS.2877 or Psychrobacter_sp._A36_bc80__testmultiplegenomes.RAST.CDS.3121 or Psychrobacter_sp._A36_bc80__testmultiplegenomes.RAST.CDS.3120 or Psychrobacter_sp._A36_bc80__testmultiplegenomes.RAST.CDS.1071 or Psychrobacter_sp._A36_bc80__testmultiplegenomes.RAST.CDS.1768 or Psychrobacter_sp._A36_bc80__testmultiplegenomes.RAST.CDS.3119.
- Acetate + ATP <=> Acetyl phosphate + ADP in the cytosol. acetate kinase (EC 2.7.2.1, 2.7.2.15), encoded by Psychrobacter_sp._A36_bc80__testmultiplegenomes.RAST.CDS.286.
- Acetyl-CoA + hydrogenphosphate <=> Acetyl phosphate + Coenzyme A in the cytosol. phosphotransacetylase (EC 2.3.1.8), encoded by Psychrobacter_sp._A36_bc80__testmultiplegenomes.RAST.CDS.288 or Psychrobacter_sp._A36_bc80__testmultiplegenomes.RAST.CDS.287.
- D-Glyceraldehyde + proton + Nicotinamide adenine dinucleotide - reduced <=> Glycerol + Nicotinamide adenine dinucleotide in the cytosol. alcohol dehydrogenase (glycerol) (EC 1.1.1.21, 1.1.1.72), encoded by Psychrobacter_sp._A36_bc80__testmultiplegenomes.RAST.CDS.3380 or Psychrobacter_sp._A36_bc80__testmultiplegenomes.RAST.CDS.1767 or Psychrobacter_sp._A36_bc80__testmultiplegenomes.RAST.CDS.667 or Psychrobacter_sp._A36_bc80__testmultiplegenomes.RAST.CDS.2730 or Psychrobacter_sp._A36_bc80__testmultiplegenomes.RAST.CDS.2522.
- (R)-lactaldehyde + Nicotinamide adenine dinucleotide => proton + methylglyoxal + Nicotinamide adenine dinucleotide - reduced in the cytosol. Alcohol Dehydrogenase (D-Lactaldehyde), encoded by Psychrobacter_sp._A36_bc80__testmultiplegenomes.RAST.CDS.1120.
- proton + methylglyoxal + Nicotinamide adenine dinucleotide phosphate - reduced => hydroxyacetone + Nicotinamide adenine dinucleotide phosphate in the cytosol. Aldose Reductase (Methylglyoxal) (EC 1.1.1, 1.1.1.-), encoded by Psychrobacter_sp._A36_bc80__testmultiplegenomes.RAST.CDS.2879 or Psychrobacter_sp._A36_bc80__testmultiplegenomes.RAST.CDS.2881 or Psychrobacter_sp._A36_bc80__testmultiplegenomes.RAST.CDS.2880.
- Reduced glutathione + methylglyoxal => (R)-S-lactoylglutathionate(1-) in the cytosol. Lactoylglutathione Lyase (EC 4.4.1.5), encoded by Psychrobacter_sp._A36_bc80__testmultiplegenomes.RAST.CDS.257 or Psychrobacter_sp._A36_bc80__testmultiplegenomes.RAST.CDS.331.
- Water + (R)-S-lactoylglutathionate(1-) => Reduced glutathione + proton + D-lactate in the cytosol. Hydroxyacylglutathione Hydrolase (EC 3.1.2.6), encoded by Psychrobacter_sp._A36_bc80__testmultiplegenomes.RAST.CDS.2736 or Psychrobacter_sp._A36_bc80__testmultiplegenomes.RAST.CDS.2737.
- 2 Ferricytochrome c + D-lactate => 2 Ferrocytochrome C + 2 proton + Pyruvate in the cytosol. D-Lactate dehydrogenase irreversible, encoded by Psychrobacter_sp._A36_bc80__testmultiplegenomes.RAST.CDS.3310.
- 2-Oxobutanoate + proton + Pyruvate => (S)-2-Aceto-2-hydroxybutanoate + Carbon dioxide in the cytosol. 2-aceto-2-hydroxybutanoate synthase (EC 2.2.1.6), encoded by (Psychrobacter_sp._A36_bc80__testmultiplegenomes.RAST.CDS.3742 or Psychrobacter_sp._A36_bc80__testmultiplegenomes.RAST.CDS.3744 or Psychrobacter_sp._A36_bc80__testmultiplegenomes.RAST.CDS.3745 or Psychrobacter_sp._A36_bc80__testmultiplegenomes.RAST.CDS.3743) or Psychrobacter_sp._A36_bc80__testmultiplegenomes.RAST.CDS.3741.
- D-lactate + Nicotinamide adenine dinucleotide <=> proton + Nicotinamide adenine dinucleotide - reduced + Pyruvate in the cytosol. D-Lactate Dehydrogenase (EC 1.1.1.28), encoded by Psychrobacter_sp._A36_bc80__testmultiplegenomes.RAST.CDS.2617.
- Coenzyme A + Nicotinamide adenine dinucleotide + Pyruvate => Acetyl-CoA + Carbon dioxide + Nicotinamide adenine dinucleotide - reduced in the cytosol. pyruvate dehydrogenase (EC 1.2.1, 1.2.1.51, 1.2.4.1), encoded by (Psychrobacter_sp._A36_bc80__testmultiplegenomes.RAST.CDS.2081 or Psychrobacter_sp._A36_bc80__testmultiplegenomes.RAST.CDS.2080) or (Psychrobacter_sp._A36_bc80__testmultiplegenomes.RAST.CDS.3165 or Psychrobacter_sp._A36_bc80__testmultiplegenomes.RAST.CDS.3166 or Psychrobacter_sp._A36_bc80__testmultiplegenomes.RAST.CDS.3164) or (Psychrobacter_sp._A36_bc80__testmultiplegenomes.RAST.CDS.3162 or Psychrobacter_sp._A36_bc80__testmultiplegenomes.RAST.CDS.3163).
- Acetaldehyde + Coenzyme A + Nicotinamide adenine dinucleotide <=> Acetyl-CoA + proton + Nicotinamide adenine dinucleotide - reduced in the cytosol. acetaldehyde dehydrogenase (acetylating) (EC 1.2.1.10), encoded by Psychrobacter_sp._A36_bc80__testmultiplegenomes.RAST.CDS.3380 or Psychrobacter_sp._A36_bc80__testmultiplegenomes.RAST.CDS.667 or Psychrobacter_sp._A36_bc80__testmultiplegenomes.RAST.CDS.1767 or Psychrobacter_sp._A36_bc80__testmultiplegenomes.RAST.CDS.2522 or Psychrobacter_sp._A36_bc80__testmultiplegenomes.RAST.CDS.2730.
- Acetyl-CoA + Carboxybiotin-carboxyl-carrier protein => Holocarboxylase (biotin covalent bound to Lys residue of apoC) + Malonyl-CoA in the cytosol. Acetyl-CoA:carbon-dioxide ligase (ADP-forming), encoded by Psychrobacter_sp._A36_bc80__testmultiplegenomes.RAST.CDS.362 and Psychrobacter_sp._A36_bc80__testmultiplegenomes.RAST.CDS.3813.
- proton + Pyruvate => Acetaldehyde + Carbon dioxide in the cytosol. pyruvate decarboxylase (EC 4.1.1.1), encoded by Psychrobacter_sp._A36_bc80__testmultiplegenomes.RAST.CDS.3051 or Psychrobacter_sp._A36_bc80__testmultiplegenomes.RAST.CDS.3050.
- D-lactate + Ubiquinone-8 => Pyruvate + Ubiquinol-8 in the cytosol. D-lactate dehydrogenase, encoded by Psychrobacter_sp._A36_bc80__testmultiplegenomes.RAST.CDS.2617.
- butanol + Nicotinamide adenine dinucleotide <=> Butanal + proton + Nicotinamide adenine dinucleotide - reduced in the cytosol. alcohol dehydrogenase (butanol) (EC 1.1.1, 1.1.1.-), encoded by Psychrobacter_sp._A36_bc80__testmultiplegenomes.RAST.CDS.2880 or Psychrobacter_sp._A36_bc80__testmultiplegenomes.RAST.CDS.2881 or Psychrobacter_sp._A36_bc80__testmultiplegenomes.RAST.CDS.2879.
- proton + Nicotinamide adenine dinucleotide - reduced + Propanal <=> Nicotinamide adenine dinucleotide + 1-Propanol in the cytosol. alcohol dehydrogenase Propanal, encoded by Psychrobacter_sp._A36_bc80__testmultiplegenomes.RAST.CDS.3380 or Psychrobacter_sp._A36_bc80__testmultiplegenomes.RAST.CDS.1767 or Psychrobacter_sp._A36_bc80__testmultiplegenomes.RAST.CDS.667 or Psychrobacter_sp._A36_bc80__testmultiplegenomes.RAST.CDS.2522 or Psychrobacter_sp._A36_bc80__testmultiplegenomes.RAST.CDS.2730.
- 2 Ferricytochrome c + L-lactate => 2 Ferrocytochrome C + 2 proton + Pyruvate in the cytosol. L-Lactate dehydrogenase, irreversible, encoded by Psychrobacter_sp._A36_bc80__testmultiplegenomes.RAST.CDS.1704 or Psychrobacter_sp._A36_bc80__testmultiplegenomes.RAST.CDS.1703 or Psychrobacter_sp._A36_bc80__testmultiplegenomes.RAST.CDS.2618.
- L-lactate + Ubiquinone-8 => Pyruvate + Ubiquinol-8 in the cytosol. L-Lactate dehydrogenase (ubiquinone) (EC 1.1.2.3), encoded by Psychrobacter_sp._A36_bc80__testmultiplegenomes.RAST.CDS.2618 or Psychrobacter_sp._A36_bc80__testmultiplegenomes.RAST.CDS.1704 or Psychrobacter_sp._A36_bc80__testmultiplegenomes.RAST.CDS.1703.
- L-lactate + Menaquinone 8 => Menaquinol 8 + Pyruvate in the cytosol. L-Lactate dehydrogenase (menaquinone) (EC 1.1.2.3), encoded by Psychrobacter_sp._A36_bc80__testmultiplegenomes.RAST.CDS.2618 or Psychrobacter_sp._A36_bc80__testmultiplegenomes.RAST.CDS.1703 or Psychrobacter_sp._A36_bc80__testmultiplegenomes.RAST.CDS.1704.
- L-malate + Nicotinamide adenine dinucleotide phosphate => Carbon dioxide + Nicotinamide adenine dinucleotide phosphate - reduced + Pyruvate in the cytosol. Malic Enzyme (NADP) (EC 1.1.1.40), encoded by Psychrobacter_sp._A36_bc80__testmultiplegenomes.RAST.CDS.2903 or Psychrobacter_sp._A36_bc80__testmultiplegenomes.RAST.CDS.2902.
- proton + Oxaloacetate + hydrogenphosphate <=> Carbon dioxide + Water + Phosphoenolpyruvate in the cytosol. phosphoenolpyruvate carboxylase, reversible, encoded by Psychrobacter_sp._A36_bc80__testmultiplegenomes.RAST.CDS.2619.